One subsystem of 28037.232 (emmamglass/PATHGENN), a genome-scale metabolic model of Streptococcus mitis: 12 reactions and 17 genes.
The model file names no subsystems; reactions are grouped by the subsystem or pathway that their identifiers have in BiGG, VMH, KEGG or MetaCyc, so a group may be only a fragment of its pathway.
Gene identifiers with a prefix, such as sgw:D7D53_03940, appear to be sequence matches in KEGG and can belong to other species.

1. 1,4-alpha-D-Glucan:orthophosphate alpha-D-glucosyltransferase, EC 2.4.1.1
   Glucose-1-phosphate + Amylose <-> Starch + Phosphate  (cytosol)
   Genes: sgw:D7D53_03940 or axl:AXY_17360 or smb:smi_0134 or std:SPPN_10720 or let:O77CONTIG1_04657 or pfu:PF1108

2. Isomaltose 6-alpha-D-glucanohydrolase, EC 3.2.1.10
   Brachiose + H2O <-> beta-D-Glucose + ALPHA-D-GLUCOSE  (cytosol)
   Genes: tur:AT726_07565

3. Cellobiose Glucohydrolase, EC 3.2.1.21
   CELB + H2O <-> 2 beta-D-Glucose  (cytosol)
   Genes: noa:BKM31_32915

4. R06088, EC 3.2.1.20, 3.2.1.26, 3.2.1.48
   H2O + Sucrose <-> ALPHA-D-GLUCOSE + FRUCTOSE  (cytosol)
   Genes: sgw:D7D53_01080

5. Hexokinase, EC 2.7.1.1, 2.7.1.4
   FRUCTOSE + ATP <-> ADP + H+ + 6-O-phosphonato-beta-D-fructofuranose  (cytosol)
   Genes: snt:SPT_1659

6. Adenosine Diphosphate Glucose Pyrophosphorylase, EC 2.7.7.27
   ATP + Glucose-1-phosphate -> ADPglucose + PPi  (cytosol)
   Genes: sgw:D7D53_03950 or sgw:D7D53_03955

7. beta-D-Glucose 1-phosphate 1,6-phosphomutase, EC 5.4.2.6
   beta-D-Glucose 1-phosphate <-> beta-D-Glucose 6-phosphate  (cytosol)
   Genes: cbe:Cbei_1772

8. R06212, EC 2.7.1.69
   Sucrose + Protein N-pros-phosphohistidine <-> 6-Phosphosucrose + Protein histidine  (cytosol)
   Genes: sgw:D7D53_01095

9. Beta-Fructofuranosidase, EC 3.2.1.26
   H2O + 6-Phosphosucrose <-> D-glucose-6-phosphate + D-Fructose  (cytosol)
   Genes: sgw:D7D53_01080

10. Protein-N(pai)-phosphohistidine:sugar N(pai)-phosphotransferase, EC 2.7.1.69
   Maltose + Protein N-pros-phosphohistidine <-> maltose-6-phosphate + Protein histidine  (cytosol)
   Genes: smb:smi_1404

11. D-Glucoside glucohydrolase, EC 3.2.1.21
   D-Glucoside + H2O <-> ROH + D-Glucose  (cytosol)
   Genes: noa:BKM31_32915

12. UDP glucuronic epimerase, EC 5.1.3.6
   UDPglucuronate <-> UDPgalacturonate  (cytosol)
   Genes: gdi:GDI2522 or deo:CAY53_10930

Subsystem: Starch and sucrose metabolism